Reactions with no subsystem in Acetobacter pasteurianus IFO 3283-01-42C (part 3 of 5)
Subsystem of Path2Models BMID000000141666, a genome-scale metabolic model of Acetobacter pasteurianus IFO 3283-01-42C. It holds 731 reactions and 722 genes.

300. MNXR37188_i, EC 1.1.1.57
   H(+) + NADH(2-) + keto-D-fructuronate <=> D-mannonate + NAD(+)  (intracellular)
   Genes: MetaCyc_GI0T_2708_MONOMER

301. MNXR22345_i, EC 1.1.1.35
   H(+) + NADH(2-) + 3-[(3aS,4S,5R,7aS)-5-hydroxy-7a-methyl-1-oxo-octahydro-1H-inden-4-yl]-3-oxopropanoyl-CoA <=> NAD(+) + 3-[(3aS,4S,5R,7aS)-5-hydroxy-7a-methyl-1-oxo-octahydro-1H-inden-4-yl]-3-hydroxypropanoyl-CoA  (intracellular)

302. MNXR22344_i, EC 4.2.1.-
   H2O + (2E)-3-[(3aS,4S,5R,7aS)-5-hydroxy-7a-methyl-1-oxo-octahydro-1H-inden-4-yl]prop-2-enoyl-CoA <=> 3-[(3aS,4S,5R,7aS)-5-hydroxy-7a-methyl-1-oxo-octahydro-1H-inden-4-yl]-3-hydroxypropanoyl-CoA  (intracellular)

303. MNXR64148_i, EC 1.2.1.-
   H2O + fatty aldehyde + NAD(+) <=> 2 H(+) + NADH(2-) + a straight chain 2,3,4-saturated fatty acid  (intracellular)

304. MNXR64149_i, EC 6.2.1.-
   diphosphate(3-) + AMP + a straight chain 2,3,4-saturated fatty acyl CoA <=> CoA + ATP + a straight chain 2,3,4-saturated fatty acid  (intracellular)
   Genes: MetaCyc_GI0T_1606_MONOMER

305. MNXR62675_i, EC 1.2.1.-
   H(+) + NADH(2-) + propanoyl-CoA <=> CoA + NAD(+) + propanal  (intracellular)

306. MNXR22309_i, EC 1.1.1.145
   H(+) + NADH(2-) + cholest-5-en-3-one <=> cholesterol + NAD(+)  (intracellular)
   Genes: MetaCyc_GI0T_1985_MONOMER

307. MNXR22364_i, EC 1.2.1.-
   2 H(+) + NADH(2-) + 3-oxo-24-ethyl-cholest-4-en-26-oate <=> 3-oxo-24-ethyl-26-al-cholest-4-ene + H2O + NAD(+)  (intracellular)

308. MNXR22365_i, EC 1.1.1.-
   H(+) + NADH(2-) + 3-oxo-24-ethyl-26-al-cholest-4-ene <=> 3-oxo-24-ethyl-26-hydroxy-cholest-4-ene + NAD(+)  (intracellular)

309. MNXR22366_i, EC 1.14.13.-
   H(+) + NADH(2-) + 3-oxo-24-ethyl-cholest-4-ene + dioxygen <=> 3-oxo-24-ethyl-26-hydroxy-cholest-4-ene + H2O + NAD(+)  (intracellular)

310. RXN66-479
   phytenal: C20H38O + NAD(+) + H2O <=> phytenate: C20H37O2 + NADH(2-) + 2 H(+)  (intracellular)

311. L-iditol:NAD+ 2-oxidoreductase, EC 1.1.1.14
   H(+) + NADH(2-) + L-sorbopyranose <=> L-iditol + NAD(+)  (intracellular)
   Genes: MetaCyc_GI0T_2241_MONOMER or MetaCyc_GI0T_2243_MONOMER

312. MNXR62107_i, EC 1.8.1.-
   H2O + NAD(+) + a primary alcohol <=> H(+) + NADH(2-) + alkyl hydroperoxide  (intracellular)
   Genes: MetaCyc_GI0T_764_MONOMER

313. MNXR63926_i, EC 1.11.1.15
   thioredoxin + alkyl hydroperoxide <=> thioredoxin disulfide + H2O + a primary alcohol  (intracellular)
   Genes: MetaCyc_GI0T_205_MONOMER or MetaCyc_GI0T_913_MONOMER or MetaCyc_GI0T_2362_MONOMER

314. Glycerophosphodiester glycerophosphohydrolase, EC 3.1.4.46
   H2O + glycerol 1-phosphodiester <=> H(+) + sn-glycerol 3-phosphate(2-) + a primary alcohol  (intracellular)
   Genes: MetaCyc_GI0T_2768_MONOMER

315. phosphate-monoester phosphohydrolase, EC 3.1.3.1, 3.1.3.2
   a primary alcohol + phosphate <=> phosphate monoester (0) + H2O  (intracellular)
   Genes: MetaCyc_GI0T_1517_MONOMER or MetaCyc_GI0T_407_MONOMER

316. MNXR37387_i, EC 1.1.2.8
   a primary alcohol + 2 an oxidized cytochrome c550 <=> aldehyde + 2 a reduced cytochrome c550  (intracellular)
   Genes: MetaCyc_GI0T_2896_MONOMER or MetaCyc_GI0T_2743_MONOMER or MetaCyc_GI0T_25_MONOMER or MetaCyc_GI0T_86_MONOMER or MetaCyc_GI0T_87_MONOMER or MetaCyc_GI0T_325_MONOMER or MetaCyc_GI0T_465_MONOMER or MetaCyc_GI0T_707_MONOMER or MetaCyc_GI0T_859_MONOMER or MetaCyc_GI0T_1272_MONOMER or MetaCyc_GI0T_1392_MONOMER or MetaCyc_GI0T_1564_MONOMER or MetaCyc_GI0T_2214_MONOMER or MetaCyc_GI0T_2326_MONOMER or MetaCyc_GI0T_2488_MONOMER

317. alcohol:azurin oxidoreductase, EC 1.1.9.1
   a primary alcohol + an oxidized azurin <=> aldehyde + a reduced azurin  (intracellular)
   Genes: MetaCyc_GI0T_2896_MONOMER or MetaCyc_GI0T_2743_MONOMER or MetaCyc_GI0T_25_MONOMER or MetaCyc_GI0T_86_MONOMER or MetaCyc_GI0T_87_MONOMER or MetaCyc_GI0T_325_MONOMER or MetaCyc_GI0T_465_MONOMER or MetaCyc_GI0T_707_MONOMER or MetaCyc_GI0T_859_MONOMER or MetaCyc_GI0T_1272_MONOMER or MetaCyc_GI0T_1392_MONOMER or MetaCyc_GI0T_1564_MONOMER or MetaCyc_GI0T_2214_MONOMER or MetaCyc_GI0T_2326_MONOMER or MetaCyc_GI0T_2488_MONOMER

318. MNXR37386_i, EC 1.1.2.7
   2 an oxidized cytochrome cL + a primary alcohol <=> 2 a reduced cytochrome cL + aldehyde  (intracellular)
   Genes: MetaCyc_GI0T_2896_MONOMER or MetaCyc_GI0T_2743_MONOMER or MetaCyc_GI0T_25_MONOMER or MetaCyc_GI0T_86_MONOMER or MetaCyc_GI0T_87_MONOMER or MetaCyc_GI0T_325_MONOMER or MetaCyc_GI0T_465_MONOMER or MetaCyc_GI0T_707_MONOMER or MetaCyc_GI0T_859_MONOMER or MetaCyc_GI0T_1272_MONOMER or MetaCyc_GI0T_1392_MONOMER or MetaCyc_GI0T_1564_MONOMER or MetaCyc_GI0T_2214_MONOMER or MetaCyc_GI0T_2326_MONOMER or MetaCyc_GI0T_2488_MONOMER

319. primary_alcohol:NADP+ oxidoreductase, EC 1.1.1.2, 1.1.1.71
   H(+) + aldehyde + NADPH <=> NADP(+) + a primary alcohol  (intracellular)
   Genes: MetaCyc_GI0T_2896_MONOMER or MetaCyc_GI0T_2743_MONOMER or MetaCyc_GI0T_25_MONOMER or MetaCyc_GI0T_86_MONOMER or MetaCyc_GI0T_87_MONOMER or MetaCyc_GI0T_325_MONOMER or MetaCyc_GI0T_465_MONOMER or MetaCyc_GI0T_707_MONOMER or MetaCyc_GI0T_859_MONOMER or MetaCyc_GI0T_1272_MONOMER or MetaCyc_GI0T_1392_MONOMER or MetaCyc_GI0T_1564_MONOMER or MetaCyc_GI0T_2214_MONOMER or MetaCyc_GI0T_2326_MONOMER or MetaCyc_GI0T_2488_MONOMER

320. MNXR61450_i, EC 1.11.1.15
   [protein]-disulfide + H2O + a primary alcohol <=> alkyl hydroperoxide + 2 peptidyl-cysteine  (intracellular)
   Genes: MetaCyc_GI0T_205_MONOMER or MetaCyc_GI0T_913_MONOMER or MetaCyc_GI0T_2362_MONOMER

321. MNXR61487_i, EC 2.1.1.63
   a DNA containing 6-O-methylguanine + peptidyl-cysteine <=> DNA (without 6-O-methylguanine) + a protein-S-methyl-L-cysteine  (intracellular)
   Genes: MetaCyc_GI0T_2674_MONOMER

322. MNXR61891_i, EC 3.2.1.31
   acceptor beta-D-glucuronoside + H2O <=> a primary alcohol + D-glucuronate  (intracellular)

323. MNXR61965_i, EC 5.3.1.12
   keto-D-fructuronate <=> D-glucuronate  (intracellular)

324. MNXR62989_i, EC 1.1.1.100
   H(+) + NADPH + 3-oxo-docosapentaenoyl-CoA <=> NADP(+) + 3-hydroxy-docosapentaenoyl-CoA  (intracellular)
   Genes: MetaCyc_GI0T_1177_MONOMER

325. MNXR64079_i, EC 1.1.1.100
   H(+) + a cis,cis-delta17,29-3-oxo-C48:2-[acp] + NADPH <=> a cis,cis-delta17,29-3-hydroxyC48:2-[acp] + NADP(+)  (intracellular)
   Genes: MetaCyc_GI0T_1177_MONOMER

326. MNXR22677_i
   H(+) + N-acetyl-L-2-aminoadipate 6-phosphate + NADPH <=> N-acetyl-L-2-aminoadipate semialdehyde + NADP(+) + phosphate  (intracellular)
   Genes: MetaCyc_GI0T_331_MONOMER

327. MNXR64035_i, EC 1.1.1.100
   H(+) + a cis-delta9-3-oxo-C28:1-[acp] + NADPH <=> a cis-delta9-3-hydroxyC28:1-[acp] + NADP(+)  (intracellular)
   Genes: MetaCyc_GI0T_1177_MONOMER

328. MNXR64021_i, EC 1.1.1.100
   H(+) + a cis-delta11-3-oxo-C30:1-[acp] + NADPH <=> a cis-delta11-3-hydroxyC30:1-[acp] + NADP(+)  (intracellular)
   Genes: MetaCyc_GI0T_1177_MONOMER

329. MNXR23882_i, EC 1.1.1.100
   H(+) + NADPH + a 3-oxo-palmitoyl-[acp] <=> an (R)-3-hydroxypalmitoyl-[acp] + NADP(+)  (intracellular)
   Genes: MetaCyc_GI0T_1177_MONOMER

330. MNXR5632_i, EC 1.1.1.-, 1.1.1.42
   H(+) + oxalatosuccinate(3-) + NADPH <=> D-threo-isocitrate(3-) + NADP(+)  (intracellular)
   Genes: MetaCyc_GI0T_625_MONOMER or MetaCyc_GI0T_1044_MONOMER

331. MNXR444_i, EC 4.2.1.3
   H2O + cis-aconitate(3-) <=> D-threo-isocitrate(3-)  (intracellular)
   Genes: MetaCyc_GI0T_2517_MONOMER

332. RXN-14047
   citrate <=> D-threo-isocitrate(3-)  (intracellular)
   Genes: MetaCyc_GI0T_2517_MONOMER

333. MNXR3069_i, EC 1.1.1.42
   D-threo-isocitrate(3-) + NADP(+) <=> CO(2) + 2-oxoglutarate + NADPH  (intracellular)
   Genes: MetaCyc_GI0T_625_MONOMER or MetaCyc_GI0T_1044_MONOMER

334. MNXR3068_i, EC 1.1.1.286, 1.1.1.41
   D-threo-isocitrate(3-) + NAD(+) <=> NADH(2-) + CO(2) + 2-oxoglutarate  (intracellular)
   Genes: MetaCyc_GI0T_625_MONOMER or MetaCyc_GI0T_1044_MONOMER

335. MNXR61480_i, EC 1.2.7.3
   CO(2) + 2 reduced ferredoxin + succinyl-CoA <=> CoA + 2 oxidized ferredoxin + 2-oxoglutarate  (intracellular)

336. plastocyanin:ferredoxin oxidoreductase (light-dependent), EC 1.97.1.12
   reduced ferredoxin + an oxidized plastocyanin <=> oxidized ferredoxin + hnu + a reduced plastocyanin  (intracellular)

337. MNXR26753_i, EC 1.10.3.9
   2 plastoquinol-9 + dioxygen <=> 2 plastoquinone-9 + 2 H2O + 4 hnu  (intracellular)

338. MNXR22015_i, EC 1.3.5.5
   plastoquinol-9 + 9,9',15-tri-cis-zeta-carotene <=> plastoquinone-9 + 15,9'-di-cis-phytofluene  (intracellular)
   Genes: MetaCyc_GI0T_196_MONOMER

339. MNXR22014_i, EC 1.3.5.5
   plastoquinol-9 + 15,9'-di-cis-phytofluene <=> plastoquinone-9 + 15-cis-phytoene  (intracellular)
   Genes: MetaCyc_GI0T_196_MONOMER

340. MNXR21412_i, EC 1.3.5.5
   2 plastoquinol-9 + 9,9',15-tri-cis-zeta-carotene <=> 2 plastoquinone-9 + 15-cis-phytoene  (intracellular)
   Genes: MetaCyc_GI0T_196_MONOMER

341. Plastoquinol:oxidized-plastocyanin oxidoreductase, EC 1.10.9.1, 1.10.99.1
   2 H(+) + plastoquinol-9 + 2 an oxidized plastocyanin <=> 4 H(+) + plastoquinone-9 + 2 a reduced plastocyanin  (intracellular)

342. MNXR62927_i, EC 2.5.1.32
   2 trans,trans,cis-Geranylgeranyl diphosphate <=> 2 diphosphate(3-) + 15-cis-phytoene  (intracellular)
   Genes: MetaCyc_GI0T_197_MONOMER or MetaCyc_GI0T_198_MONOMER or MetaCyc_GI0T_1745_MONOMER

343. MNXR63715_i, EC 2.5.1.39
   4-hydroxybenzoate + all-trans-Heptaprenyl diphosphate <=> diphosphate(3-) + 3-heptaprenyl-4-hydroxybenzoate  (intracellular)
   Genes: MetaCyc_GI0T_1727_MONOMER

344. MNXR24870_i, EC 2.7.7.59
   diphosphate(3-) + a uridylylated PII protein <=> a PII protein + UTP (3-)  (intracellular)
   Genes: MetaCyc_GI0T_1674_MONOMER

345. MNXR22988_i, EC 6.2.1.3
   diphosphate(3-) + AMP + acyl-CoA <=> CoA + ATP + oleate  (intracellular)
   Genes: MetaCyc_GI0T_1606_MONOMER

346. MNXR2010_i, EC 6.2.1.3
   diphosphate(3-) + AMP + oleoyl-CoA(4-) <=> CoA + ATP + oleate  (intracellular)
   Genes: MetaCyc_GI0T_1606_MONOMER

347. MNXR56197_i, EC 2.5.1.39
   H(+) + diphosphate(3-) + 3-decaprenyl-4-hydroxybenzoate <=> 4-hydroxybenzoate + all-trans-decaprenyl diphosphate  (intracellular)
   Genes: MetaCyc_GI0T_1727_MONOMER

348. MNXR21421_i, EC 2.5.1.39
   4-hydroxybenzoate + a polyisoprenyl diphosphate <=> diphosphate(3-) + a 4-hydroxy-3-polyprenylbenzoate  (intracellular)
   Genes: MetaCyc_GI0T_1727_MONOMER

349. diphosphate phosphohydrolase, EC 3.6.1.1
   H(+) + 2 phosphate <=> diphosphate(3-) + H2O  (intracellular)
   Genes: MetaCyc_GI0T_210_MONOMER

350. MNXR20434_i, EC 2.7.7.42
   ATP + a glutamine synthase <=> diphosphate(3-) + adenylyl-glutamine synthase  (intracellular)
   Genes: MetaCyc_GI0T_912_MONOMER

351. geranylgeranyl-diphosphate:geranylgeranyl-diphosphate geranylgeranyltransferase, EC 2.5.1.-, 2.5.1.99
   2 Geranylgeranyl diphosphate <=> 2 diphosphate(3-) + all-trans-phytoene  (intracellular)
   Genes: MetaCyc_GI0T_197_MONOMER or MetaCyc_GI0T_198_MONOMER or MetaCyc_GI0T_1745_MONOMER

352. MNXR64146_i, EC 6.2.1.-
   diphosphate(3-) + AMP + a (R)-2-hydroxy straight chain 2,3,4-saturated fatty acyl CoA <=> CoA + ATP + a (R)-2-hydroxy straight chain 2,3,4-saturated fatty acid  (intracellular)

353. MNXR1994_i, EC 6.2.1.3
   caprate + CoA + ATP <=> diphosphate(3-) + AMP + decanoyl-CoA  (intracellular)
   Genes: MetaCyc_GI0T_1606_MONOMER

354. MNXR22359_i, EC 6.2.1.-
   diphosphate(3-) + AMP + 3,24-dioxocholest-4-en-26-oyl-CoA <=> CoA + ATP + 3,24-dioxo-cholest-4-en-26-oate  (intracellular)

355. MNXR62686_i, EC 3.1.2.-
   2 H(+) + propanoyl-CoA + 3,24-dioxo-cholest-4-en-26-oate <=> 3-oxo-24-(isopropanoyl)-cholest-4,24-dien-26-oyl-CoA + H2O  (intracellular)

356. MNXR55232_i
   2-Amino-4-hydroxy-6-hydroxymethyl-7,8-dihydropteridine diphosphate + 4-(β-D-ribofuranosyl)aminobenzene-5'-phosphate <=> 2 H(+) + diphosphate(3-) + 7,8-H2pterin-6-yl-methyl-4-(β-D-ribofuranosyl)aminobenzene 5'-phosphate  (intracellular)
   Genes: MetaCyc_GI0T_2620_MONOMER

357. MNXR62077_i, EC 6.2.1.17
   diphosphate(3-) + AMP + propanoyl-CoA <=> CoA + ATP + propionate  (intracellular)
   Genes: MetaCyc_GI0T_708_MONOMER

358. MNXR61937_i, EC 6.5.1.1
   diphosphate(3-) + AMP + deoxyribonucleotide <=> deoxyribonucleotide + ATP + (deoxynucleotides)(m)  (intracellular)
   Genes: MetaCyc_GI0T_1911_MONOMER

359. MNXR61938_i, EC 6.5.1.2
   DNA + NAD(+) + (deoxynucleotides)(m) <=> AMP + beta-nicotinamide D-ribonucleotide + (deoxynucleotides)(m)  (intracellular)
   Genes: MetaCyc_GI0T_1911_MONOMER

360. MNXR63945_i, EC 3.1.7.2
   H(+) + diphosphate(3-) + GTP <=> H(+) + guanosine 3'-diphosphate 5'-triphosphate + H2O  (intracellular)
   Genes: MetaCyc_GI0T_645_MONOMER

361. MNXR63860_i, EC 2.7.7.77
   H(+) + MoO2-molybdopterin cofactor + GTP <=> diphosphate(3-) + Mo(VI)-molybdopterin guanine dinucleotide  (intracellular)
   Genes: MetaCyc_GI0T_1482_MONOMER or MetaCyc_GI0T_1483_MONOMER

362. MNXR62726_i, EC 6.2.1.3
   diphosphate(3-) + AMP + eicosapentaenoyl-CoA <=> CoA + all-cis-5,8,11,14,17-icosapentaenoate + ATP  (intracellular)
   Genes: MetaCyc_GI0T_1606_MONOMER

363. Deoxynucleoside triphosphate:DNA deoxynucleotidyltransferase, EC 2.7.7.31, 2.7.7.49, 2.7.7.7
   2'-deoxyribonucleoside triphosphate + DNA <=> diphosphate(3-) + DNA  (intracellular)
   Genes: MetaCyc_GI0T_249_MONOMER or MetaCyc_GI0T_401_MONOMER or MetaCyc_GI0T_722_MONOMER or MetaCyc_GI0T_871_MONOMER or MetaCyc_GI0T_1148_MONOMER or MetaCyc_GI0T_1233_MONOMER or MetaCyc_GI0T_1591_MONOMER or MetaCyc_GI0T_1950_MONOMER or MetaCyc_GI0T_2033_MONOMER or MetaCyc_GI0T_2145_MONOMER or MetaCyc_GI0T_2555_MONOMER

364. MNXR37948_i, EC 3.1.11.-
   DNA <=> a nucleoside monophosphate  (intracellular)
   Genes: MetaCyc_GI0T_249_MONOMER

365. MNXR61637_i, EC 3.1.11.6
   H2O + single-stranded DNA <=> a single-stranded oligodeoxyribonucleotide + a nucleoside monophosphate  (intracellular)
   Genes: MetaCyc_GI0T_20_MONOMER or MetaCyc_GI0T_1494_MONOMER

366. MNXR38002_i, EC 3.1.13.5
   a tRNA precursor with a short 3' extension <=> an uncharged tRNA + a nucleoside monophosphate  (intracellular)
   Genes: MetaCyc_GI0T_123_MONOMER or MetaCyc_GI0T_684_MONOMER

367. MNXR38000_i, EC 2.7.7.56
   ribonucleoside diphosphate + an uncharged tRNA <=> a tRNA precursor with a short 3' extension + phosphate  (intracellular)
   Genes: MetaCyc_GI0T_63_MONOMER

368. MNXR19665_i, EC 3.1.26.5
   a tRNA precursor with a 5' extension and a short 3' extension <=> a single-stranded RNA + a tRNA precursor with a short 3' extension  (intracellular)
   Genes: MetaCyc_GI0T_665_MONOMER

369. MNXR24322_i, EC 3.1.26.12
   5S rRNA + 2 a single-stranded RNA <=> 9S rRNA  (intracellular)
   Genes: MetaCyc_GI0T_1989_MONOMER

370. MNXR19663_i, EC 3.1.26.3
   RNase III mRNA processing substrate <=> RNase III processing product mRNA + 2 a single-stranded RNA  (intracellular)
   Genes: MetaCyc_GI0T_648_MONOMER

371. MNXR24308_i, EC 3.1.26.5
   a tRNA precursor with a 5' extension <=> a single-stranded RNA + an uncharged tRNA  (intracellular)
   Genes: MetaCyc_GI0T_665_MONOMER

372. MNXR24323_i, EC 3.1.26.12
   RNase G degradation substrate mRNA <=> 2 a single-stranded RNA  (intracellular)
   Genes: MetaCyc_GI0T_1989_MONOMER

373. MNXR19661_i, EC 3.1.26.12
   RNase E degradation substrate mRNA <=> a single-stranded RNA  (intracellular)
   Genes: MetaCyc_GI0T_1989_MONOMER

374. MNXR24321_i, EC 3.1.26.12
   RNase E mRNA processing substrate <=> RNase E processing product mRNA + a single-stranded RNA  (intracellular)
   Genes: MetaCyc_GI0T_1989_MONOMER

375. MNXR61640_i, EC 3.1.13.5
   a nucleoside monophosphate + polynucleotide <=> a tRNA precursor  (intracellular)
   Genes: MetaCyc_GI0T_123_MONOMER or MetaCyc_GI0T_684_MONOMER

376. MNXR37944_i, EC 3.1.13.1
   a tRNA precursor with a 5' extension and a long 3' trailer <=> a tRNA precursor with a 5' extension + a nucleoside monophosphate  (intracellular)
   Genes: MetaCyc_GI0T_752_MONOMER

377. MNXR37999_i, EC 2.7.7.56
   ribonucleoside diphosphate + a tRNA precursor with a 5' extension <=> a tRNA precursor with a 5' extension and a short 3' extension + phosphate  (intracellular)
   Genes: MetaCyc_GI0T_63_MONOMER

378. MNXR24313_i, EC 3.1.26.12
   a polycistronic tRNA precursor <=> a tRNA precursor with a 5' extension and a short 3' extension + a polycistronic tRNA precursor  (intracellular)
   Genes: MetaCyc_GI0T_1989_MONOMER

379. MNXR38001_i, EC 3.1.13.5
   a tRNA precursor with a 5' extension and a short 3' extension <=> a tRNA precursor with a 5' extension + a nucleoside monophosphate  (intracellular)
   Genes: MetaCyc_GI0T_123_MONOMER or MetaCyc_GI0T_684_MONOMER

380. MNXR37998_i, EC 3.1.13.1
   a tRNA precursor with a 5' extension and a long 3' trailer <=> a tRNA precursor with a 5' extension and a short 3' extension + a nucleoside monophosphate  (intracellular)
   Genes: MetaCyc_GI0T_2439_MONOMER

381. MNXR36846_i, EC 3.1.11.2
   DNA <=> DNA + a nucleoside monophosphate  (intracellular)
   Genes: MetaCyc_GI0T_1085_MONOMER or MetaCyc_GI0T_2123_MONOMER

382. MNXR61655_i, EC 3.1.26.4
   H2O + a RNA-DNA hybrid <=> DNA + a nucleoside monophosphate  (intracellular)
   Genes: MetaCyc_GI0T_970_MONOMER or MetaCyc_GI0T_1977_MONOMER

383. RXN0-7023
   RNase R degradation substrate RNA: + H2O <=> a nucleoside monophosphate + a diribonucleotide:  (intracellular)
   Genes: MetaCyc_GI0T_752_MONOMER

384. MNXR36914_i, EC 3.2.2.23
   DNA + 2,6-diamino-5-formamido-4-hydroxypyrimidine <=> a DNA containing ring-opened 7-methylguanine + H2O  (intracellular)
   Genes: MetaCyc_GI0T_1236_MONOMER

385. MNXR61647_i, EC 3.1.21.7
   H2O + DNA <=> a 5'-phospho terminated DNA + a 3'-hydroxy terminated DNA  (intracellular)
   Genes: MetaCyc_GI0T_1150_MONOMER

386. MNXR24306_i, EC 3.1.26.12
   a polycistronic tRNA precursor <=> a polycistronic tRNA precursor + a tRNA precursor with a 5' extension and a long 3' trailer  (intracellular)
   Genes: MetaCyc_GI0T_1989_MONOMER

387. MNXR22341_i, EC 6.2.1.3
   diphosphate(3-) + AMP + 3-[(3aS,4S,7aS)-7a-methyl-1,5-dioxo-octahydro-1H-inden-4-yl]propanoyl-CoA <=> CoA + ATP + 9,17-dioxo-1,2,3,4,10,19-hexanorandrostan-5-oate  (intracellular)
   Genes: MetaCyc_GI0T_1606_MONOMER

388. MNXR64141_i, EC 6.2.1.-
   diphosphate(3-) + AMP + a 3-methyl-branched 2,3,4-saturated fatty acyl-CoA <=> CoA + ATP + a 3-methyl-branched 2,3,4-saturated fatty acid  (intracellular)
   Genes: MetaCyc_GI0T_1606_MONOMER

389. MNXR62071_i, EC 2.7.7.19
   ATP + messenger RNA <=> diphosphate(3-) + messenger RNA  (intracellular)
   Genes: MetaCyc_GI0T_978_MONOMER

390. MNXR55353_i, EC 6.2.1.3
   diphosphate(3-) + (Z)-15-tetracosenoyl-CoA + AMP <=> CoA + ATP + nervonate  (intracellular)
   Genes: MetaCyc_GI0T_1606_MONOMER

391. RXN66-480
   phytenate: C20H37O2 + ATP + CoA <=> phytenoyl-CoA: C41H68N7O17P3S + AMP + diphosphate(3-)  (intracellular)
   Genes: MetaCyc_GI0T_1606_MONOMER

392. Ferredoxin:NADP+ oxidoreductase, EC 1.18.1.2
   H(+) + 2 reduced ferredoxin + NADP(+) <=> 2 oxidized ferredoxin + NADPH  (intracellular)
   Genes: MetaCyc_GI0T_106_MONOMER

393. MNXR57132_i, EC 1.2.7.4
   H(+) + CO(2) + reduced ferredoxin <=> oxidized ferredoxin + H2O + carbon monoxide  (intracellular)

394. MNXR62608_i, EC 4.1.1.32
   CO(2) + phosphoenolpyruvate + IDP <=> ITP(3-) + oxaloacetate  (intracellular)
   Genes: MetaCyc_GI0T_1667_MONOMER

395. citrate oxaloacetate-lyase (forming acetate from the pro-S carboxymethyl group of citrate), EC 4.1.3.6
   citrate <=> acetate + oxaloacetate  (intracellular)
   Genes: APA42C_10670

396. O3-acetyl-L-serine:thiosulfate 2-amino-2-carboxyethyltransferase (reducing, L-cysteine-forming), EC 2.5.1.47, 2.5.1.49, 4.2.99.8
   H(+) + thioredoxin + trioxidosulfanidosulfate(1-) + O-acetyl-L-serine zwitterion <=> thioredoxin disulfide + acetate + L-cysteine zwitterion + HSO(3)(-)  (intracellular)
   Genes: APA42C_07480 or APA42C_22700

397. O-acetyl-L-homoserine:methanethiol 3-amino-3-carboxypropyltransferase, EC 2.5.1.49, 4.2.99.10
   H(+) + acetate + L-methionine zwitterion <=> methanethiol + O-acetyl-L-homoserine zwitterion  (intracellular)
   Genes: MetaCyc_GI0T_2455_MONOMER

398. RXN-14007
   1-methylthio-xylulose 5-phosphate: C6H11O7PS + 2 H(+) <=> 1-deoxy-D-xylulose 5-phosphate(2-) + methanethiol  (intracellular)

399. R07464
   4-methyl-5-(2-phosphonatooxyethyl)thiazole(2-) <=> C15815 + 1-deoxy-D-xylulose 5-phosphate(2-) + L-tyrosine zwitterion  (intracellular)
   Genes: APA42C_11020

400. R07465
   2-iminoacetate + C15815 + L-tyrosine zwitterion <=> 4-methyl-5-(2-phosphonatooxyethyl)thiazole(2-)  (intracellular)
   Genes: APA42C_11020

401. O3-Acetyl-L-serine acetate-lyase (adding hydrogen sulfide), EC 2.5.1.47
   2 H(+) + acetate + L-selenocysteine zwitterion <=> H(+) + O-acetyl-L-serine zwitterion + hydrogen selenide  (intracellular)
   Genes: MetaCyc_GI0T_748_MONOMER or MetaCyc_GI0T_2274_MONOMER

402. MNXR62703_i
   H(+) + NADPH + glutathioselenol(1-) <=> NADP(+) + glutathione + hydrogen selenide  (intracellular)

403. S-(2-Hydroxyacyl)glutathione hydrolase, EC 3.1.2.6
   H2O + S-(2-hydroxyacyl)glutathione <=> glutathione + 2-hydroxy carboxylate  (intracellular)
   Genes: MetaCyc_GI0T_774_MONOMER

404. MNXR61974_i, EC 2.5.1.18
   H(+) + 2,4-dinitrophenyl-S-glutathione + Cl(-) <=> 1-chloro-2,4-dinitrobenzene + glutathione  (intracellular)
   Genes: MetaCyc_GI0T_1010_MONOMER or MetaCyc_GI0T_1480_MONOMER or MetaCyc_GI0T_2603_MONOMER or MetaCyc_GI0T_2667_MONOMER

405. MNXR20655_i, EC 1.8.4.-
   2 glutathione + an oxidized glutaredoxin <=> glutathione disulfide(2-) + a reduced glutaredoxin  (intracellular)

406. MNXR24028_i, EC 1.20.4.1
   H2O + arsenite(1-) + an oxidized glutaredoxin <=> a reduced glutaredoxin + arsenate(2-)  (intracellular)
   Genes: MetaCyc_GI0T_2935_MONOMER or MetaCyc_GI0T_2944_MONOMER or MetaCyc_GI0T_2366_MONOMER

407. MNXR62674_i, EC 1.8.4.9
   3 H(+) + selenous acid + AMP + glutathione disulfide(2-) <=> 2 H(+) + adenosine 5'-phosphoselenate + 2 glutathione  (intracellular)

408. MNXR20437_i, EC 2.5.1.18
   glutathione + RX <=> HX + a glutathione-toxin conjugate  (intracellular)
   Genes: MetaCyc_GI0T_1010_MONOMER or MetaCyc_GI0T_1480_MONOMER or MetaCyc_GI0T_2603_MONOMER or MetaCyc_GI0T_2667_MONOMER

409. MNXR62701_i
   H(+) + NADPH + selenodiglutathione(2-) <=> H(+) + NADP(+) + glutathione + glutathioselenol(1-)  (intracellular)

410. MNXR63158_i, EC 2.5.1.18
   glutathione + 4-hydroxynon-2-enal <=> 4-hydroxy-2-nonenal-glutathione conjugate  (intracellular)
   Genes: MetaCyc_GI0T_1010_MONOMER or MetaCyc_GI0T_1480_MONOMER or MetaCyc_GI0T_2603_MONOMER or MetaCyc_GI0T_2667_MONOMER

411. MNXR23095_i
   glutathione + intracellular S0 <=> S-sulfanylglutathionate(1-)  (intracellular)

412. MNXR37333_i
   2 H(+) + 2 S-sulfanylglutathionate(1-) <=> bisorganyltrisulfane + hydrogen sulfide  (intracellular)

413. MNXR37478_i
   a DsrC protein with an intramolecular disulfide bond + hydrogen sulfide <=> [DsrC] persulfide  (intracellular)

414. MNXR21810_i
   a DsrEFH complex + [DsrC] persulfide <=> [DsrEFH complex] persulfide + a DsrC sulfur carrier protein  (intracellular)

415. MNXR37480_i
   a DsrEFH complex + a perthiol <=> [DsrEFH complex] persulfide + holo-[acyl-carrier protein]  (intracellular)

416. MNXR37479_i
   intracellular S0 + holo-[acyl-carrier protein] <=> a perthiol + intracellular S0  (intracellular)

417. MNXR38093_i, EC 2.3.1.191
   H(+) + UDP-2,3-bis(3-hydroxytetradecanoyl)-D-glucosamine(2-) + holo-[acyl-carrier protein] <=> UDP-3-O-[(3R)-3-hydroxytetradecanoyl]-D-glucosamine(1-) + an (3R)-3-hydroxymyristoyl-[acp]  (intracellular)
   Genes: MetaCyc_GI0T_658_MONOMER

418. MNXR23879_i, EC 4.2.1.59
   H2O + a trans tetradec-2-enoyl-[acp] <=> an (3R)-3-hydroxymyristoyl-[acp]  (intracellular)
   Genes: MetaCyc_GI0T_659_MONOMER

419. MNXR37890_i, EC 3.1.2.14
   H(+) + cis-vaccenate + holo-[acyl-carrier protein] <=> a cis-vaccenoyl-[acp] + H2O  (intracellular)

420. MNXR23894_i
   H(+) + a cis-vaccen-2-enoyl-[acp] + NADPH <=> a cis-vaccenoyl-[acp] + NADP(+)  (intracellular)

421. MNXR37828_i, EC 1.14.13.-
   3 H(+) + NADP(+) + divinyl protochlorophyllide a <=> NADPH + 131-oxo-magnesium-protoporphyrin IX 13-monomethyl ester  (intracellular)
   Genes: MetaCyc_GI0T_1962_MONOMER

422. MNXR37827_i, EC 1.14.13.-
   3 H(+) + NADP(+) + 131-oxo-magnesium-protoporphyrin IX 13-monomethyl ester <=> NADPH + 131-hydroxy-magnesium-protoporphyrin IX 13-monomethyl ester  (intracellular)
   Genes: MetaCyc_GI0T_1962_MONOMER

423. MNXR52397_i, EC 1.14.13.-
   H2O + NADPH + magnesium-protoporphyrin IX 13-monomethyl ester <=> 3 H(+) + NADP(+) + 131-hydroxy-magnesium-protoporphyrin IX 13-monomethyl ester  (intracellular)
   Genes: MetaCyc_GI0T_1962_MONOMER

424. MNXR64043_i, EC 1.1.1.100
   H(+) + a cis-delta21-3-oxo-C40:1-[acp] + NADPH <=> a cis-delta21-3-hydroxyC40:1-[acp] + NADP(+)  (intracellular)
   Genes: MetaCyc_GI0T_1177_MONOMER

425. MNXR32099_i, EC 1.3.1.54
   H(+) + NADPH + precorrin-6A <=> NADP(+) + precorrin-6B  (intracellular)
   Genes: MetaCyc_GI0T_1454_MONOMER

426. MNXR64012_i, EC 1.1.1.100
   H(+) + a cis-delta19-3-oxo-C38:1-[acp] + NADPH <=> a cis-delta19-3-hydroxyC38:1-[acp] + NADP(+)  (intracellular)
   Genes: MetaCyc_GI0T_1177_MONOMER

427. MNXR23876_i, EC 1.3.1.39
   H(+) + NADPH + a trans dodec-2-enoyl-[acp] <=> NADP(+) + a dodecanoyl-[acp]  (intracellular)
   Genes: MetaCyc_GI0T_1130_MONOMER or MetaCyc_GI0T_1154_MONOMER or MetaCyc_GI0T_1516_MONOMER

428. 2-dehydro-D-gluconate:NADP+ 2-oxidoreductase, EC 1.1.1.274
   H(+) + NADPH + 2,5-didehydro-D-gluconate <=> NADP(+) + 2-dehydro-D-gluconate  (intracellular)
   Genes: MetaCyc_GI0T_462_MONOMER

429. MNXR64031_i, EC 1.1.1.100
   H(+) + a cis,cis-delta13,25-3-oxo-C44:2-[acp] + NADPH <=> a cis,cis-delta13,25-3-hydroxyC44:2-[acp] + NADP(+)  (intracellular)
   Genes: MetaCyc_GI0T_1177_MONOMER

430. RXN0-7020
   2-dehydro-L-idonate + NADP(+) <=> 2,5-didehydro-D-gluconate + NADPH + H(+)  (intracellular)
   Genes: MetaCyc_GI0T_462_MONOMER

431. 5-dehydro-D-gluconate:NADP+ 2-oxidoreductase, EC 1.1.1.-, 1.1.1.215
   H(+) + NADPH + 2,5-didehydro-D-gluconate <=> NADP(+) + 5-dehydro-D-gluconate  (intracellular)
   Genes: MetaCyc_GI0T_462_MONOMER

432. MNXR23892_i, EC 1.1.1.100
   H(+) + a 3-oxo-cis-vaccenoyl-[acp] + NADPH <=> a (R)-3-hydroxy-cis-vaccenoyl-[acp] + NADP(+)  (intracellular)
   Genes: MetaCyc_GI0T_1177_MONOMER

433. MNXR23893_i, EC 4.2.1.59
   a (R)-3-hydroxy-cis-vaccenoyl-[acp] <=> a cis-vaccen-2-enoyl-[acp] + H2O  (intracellular)

434. MNXR20965_i, EC 1.1.1.100
   H(+) + a 3-oxo-cis-Δ7-tetradecenoyl-[acp] + NADPH <=> a 3R-hydroxy cis Δ7-tetradecenoyl-[acp] + NADP(+)  (intracellular)
   Genes: MetaCyc_GI0T_1177_MONOMER

435. MNXR20966_i, EC 4.2.1.59
   a 3R-hydroxy cis Δ7-tetradecenoyl-[acp] <=> a trans-Δ3-cis-Δ7-tetradecenoyl-[acp] + H2O  (intracellular)

436. MNXR64091_i, EC 1.1.1.100
   H(+) + a cis,cis-delta19,31-3-oxo-C50:2-[acp] + NADPH <=> a cis,cis-delta19,31-3-hydroxyC50:2-[acp] + NADP(+)  (intracellular)
   Genes: MetaCyc_GI0T_1177_MONOMER

437. MNXR64085_i, EC 1.1.1.100
   H(+) + a cis,cis-delta11,29-3-oxo-C48:2-[acp] + NADPH <=> a cis,cis-delta11,29-3-hydroxy C48:2-[acp] + NADP(+)  (intracellular)
   Genes: MetaCyc_GI0T_1177_MONOMER

438. MNXR64074_i, EC 1.1.1.100
   H(+) + a cis,cis-delta21,39-3-oxo-C58:2-[acp] + NADPH <=> a cis,cis-delta21,39-3-hydroxyC58:2-[acp] + NADP(+)  (intracellular)
   Genes: MetaCyc_GI0T_1177_MONOMER

439. N,N-dimethylaniline,NADPH:oxygen oxidoreductase(N-oxide-forming), EC 1.14.13.8
   H2O + N,N-dimethylaniline N-oxide + NADP(+) <=> H(+) + dioxygen + N,N-dimethylaniline + NADPH  (intracellular)
   Genes: MetaCyc_GI0T_2900_MONOMER or MetaCyc_GI0T_2932_MONOMER or MetaCyc_GI0T_2860_MONOMER

440. MNXR21085_i
   H(+) + 2-hydroxy-5-carboxymuconate-6-semialdehyde <=> 3,4-dihydroxybenzoate + dioxygen  (intracellular)

441. MNXR63866_i
   chromium(6+) + dioxygen + 2 NADPH <=> chromium(3+) + hydrogen peroxide + 2 NADP(+)  (intracellular)
   Genes: MetaCyc_GI0T_2059_MONOMER

442. MNXR64040_i, EC 1.1.1.100
   H(+) + a cis,cis-delta7,19-3-oxo-C38:2-[acp] + NADPH <=> a cis,cis-delta7,19-3-hydroxyC38:2-[acp] + NADP(+)  (intracellular)
   Genes: MetaCyc_GI0T_1177_MONOMER

443. MNXR12304_i, EC 1.14.13.8
   nicotine N(1')-oxide + H2O + NADP(+) <=> (S)-nicotine + dioxygen + NADPH  (intracellular)
   Genes: MetaCyc_GI0T_2900_MONOMER or MetaCyc_GI0T_2932_MONOMER or MetaCyc_GI0T_2860_MONOMER

444. MNXR20832_i, EC 1.14.13.1
   2 H(+) + NADH(2-) + 5-methylsalicylate + dioxygen <=> CO(2) + H2O + NAD(+) + 4-methylcatechol  (intracellular)
   Genes: MetaCyc_GI0T_2383_MONOMER

445. MNXR22038_i
   H(+) + a reduced hydrogenase 3 + CO(2) <=> an oxidized hydrogenase 3 + formate  (intracellular)
   Genes: MetaCyc_GI0T_1486_MONOMER or MetaCyc_GI0T_1487_MONOMER or MetaCyc_GI0T_1488_MONOMER

446. MNXR62576_i
   2 H(+) + a reduced hydrogenase 3 <=> an oxidized hydrogenase 3 + H2  (intracellular)

447. MNXR22864_i
   H2O + formyl-isoglutamine <=> formate + L-isoglutamine  (intracellular)

448. MNXR19949_i, EC 3.5.1.27
   an N-formyl-L-methionyl-tRNAmet + H2O <=> a L-methionylaminoacyl-tRNA + formate  (intracellular)
   Genes: MetaCyc_GI0T_674_MONOMER

449. glycinamide ribonucleotide transformylase, EC 2.1.2.-
   H(+) + N(2)-formyl-N(1)-(5-phospho-D-ribosyl)glycinamide(2-) + ADP + phosphate <=> ATP + formate + N(1)-(5-phospho-D-ribosyl)glycinamide(1-)  (intracellular)
   Genes: MetaCyc_GI0T_877_MONOMER

450. MNXR63855_i, EC 2.8.3.16
   formate + oxalyl-CoA(5-) <=> oxalate(2-) + formyl-CoA  (intracellular)
   Genes: MetaCyc_GI0T_1575_MONOMER

451. MNXR62057_i, EC 4.1.1.8
   H(+) + oxalyl-CoA(5-) <=> CO(2) + formyl-CoA  (intracellular)
   Genes: MetaCyc_GI0T_1572_MONOMER or MetaCyc_GI0T_1574_MONOMER

452. MNXR61948_i, EC 3.1.2.10
   H2O + formyl-CoA <=> H(+) + CoA + formate  (intracellular)

453. GTP 7,8-8,9-dihydrolase, EC 3.5.4.16
   H2O + GTP <=> H(+) + formate + 7,8-dihydroneopterin 3'-triphosphate(4-)  (intracellular)
   Genes: MetaCyc_GI0T_1843_MONOMER

454. Formyl-L-methionyl peptide amidohydrolase, EC 3.5.1.88
   H2O + formyl-L-methionyl peptide <=> H(+) + formate + methionyl peptide  (intracellular)
   Genes: MetaCyc_GI0T_1711_MONOMER